Path2Models BMID000000141413: Fatty acid elongation
Organism: Francisella tularensis subsp. tularensis TI0902
7 reactions and 3 genes.
The model assigns no subsystems; reactions are grouped by the KEGG pathway of their KEGG reaction, so a group may be only a fragment of its pathway. Arrows are two-way because the pipeline did not curate directions.

1. (S)-hydroxyhexanoyl-CoA:NAD+ oxidoreductase (MNXR2901_i), EC 1.1.1.211, 1.1.1.35
   H(+) + NADH(2-) + 3-oxohexanoyl-CoA <-> (S)-3-hydroxyhexanoyl-CoA + NAD(+)  (intracellular)
   Genes: FTV_1460
   KEGG R04748

2. (S)-hydroxyoctanoyl-CoA:NAD+ oxidoreductase (MNXR2902_i), EC 1.1.1.211, 1.1.1.35
   H(+) + NADH(2-) + 3-oxooctanoyl-CoA <-> (S)-3-hydroxyoctanoyl-CoA + NAD(+)  (intracellular)
   Genes: FTV_1460
   KEGG R04745

3. (S)-hydroxydecanoyl-CoA:NAD+ oxidoreductase (MNXR2903_i), EC 1.1.1.211, 1.1.1.35
   H(+) + NADH(2-) + 3-oxodecanoyl-CoA <-> (S)-3-hydroxydecanoyl-CoA + NAD(+)  (intracellular)
   Genes: FTV_1460
   KEGG R04743

4. (S)-3-hydroxydodecanoyl-CoA:NAD+ oxidoreductase (MNXR2904_i), EC 1.1.1.211, 1.1.1.35
   H(+) + NADH(2-) + 3-oxolauroyl-CoA <-> (S)-3-hydroxylauroyl-CoA + NAD(+)  (intracellular)
   Genes: FTV_1460
   KEGG R04741

5. (S)-3-Hydroxytetradecanoyl-CoA:NAD+ oxidoreductase (MNXR2905_i), EC 1.1.1.211, 1.1.1.35
   H(+) + NADH(2-) + 3-oxotetradecanoyl-CoA <-> (S)-3-hydroxytetradecanoyl-CoA + NAD(+)  (intracellular)
   Genes: FTV_1460
   KEGG R04739

6. (S)-3-Hydroxyhexadecanoyl-CoA:NAD+ oxidoreductase (MNXR2906_i), EC 1.1.1.211, 1.1.1.35
   H(+) + NADH(2-) + 3-oxopalmitoyl-CoA(4-) <-> NAD(+) + (S)-3-hydroxypalmitoyl-CoA  (intracellular)
   Genes: FTV_1460
   KEGG R04737

7. Palmitoyl-CoA hydrolase (MNXR1988_i), EC 3.1.2.2, 3.1.2.22
   H2O + palmitoyl-CoA <-> H(+) + palmitate + CoA  (intracellular)
   Genes: FTV_1200 or FTV_1458
   KEGG R01274